Pathway: Mycolic acid biosynthesis - Enterococcus faecalis ATCC 29212
KEGG pathway efq00074
Organism: Enterococcus faecalis ATCC 29212 (Prokaryotes > Bacteria > Bacilli > Enterococcus)
Projected from a reference pathway through KEGG orthologs, so not all of it need apply to this organism.
Class: Metabolism > Lipid metabolism

[Reactions]
* Malonyl-CoA + Acyl-carrier protein => Malonyl-[acyl-carrier protein]. Malonyl-CoA + Acyl-carrier protein <=> CoA + Malonyl-[acyl-carrier protein] (R01626, EC 2.3.1.39). Catalysed by [acyl-carrier-protein] S-malonyltransferase: fabD (DR75_1576).
* Apo-[acyl-carrier protein] => Acyl-carrier protein. CoA + Apo-[acyl-carrier protein] <=> Adenosine 3',5'-bisphosphate + Acyl-carrier protein (R01625, EC 2.7.8.7). Catalysed by holo-[acyl-carrier protein] synthase: acpS (DR75_2788).

[Other genes on the map]
* DR75_1578: phosphopantetheine attachment site family protein [K02078]
* acpP (DR75_1823): acyl carrier protein [K02078]
